Valine, leucine, and isoleucine metabolism in Cereibacter sphaeroides ATCC 17029
Subsystem of Rhodobacter sphaeroides ATCC 17029 (jmcamza/biotech-strains-gems), a genome-scale metabolic model of Cereibacter sphaeroides ATCC 17029. It holds 16 reactions and 19 genes.
The model file names no subsystems; reactions are grouped by the subsystem or pathway that their identifiers have in BiGG, VMH, KEGG or MetaCyc, so a group may be only a fragment of its pathway.

- H+ + 2 Pyruvate -> (S)-2-Acetolactate + CO2 in the cytosol. Acetolactate synthase (EC 2.2.1.6), encoded by WP_002719784.1 and WP_011840925.1.
- (R)-2,3-Dihydroxy-3-methylbutanoate + NADP+ <-> (S)-2-Acetolactate + H+ + NADPH in the cytosol. Ketol-acid reductoisomerase (2,3-dihydroxy-3-methylbutanoate) (EC 1.1.1.86), encoded by WP_002722768.1.
- (R)-2,3-Dihydroxy-3-methylbutanoate -> 3-Methyl-2-oxobutanoate + H2O in the cytosol. Dihydroxy-acid dehydratase (2,3-dihydroxy-3-methylbutanoate) (EC 4.2.1.9), encoded by WP_011339020.1 or WP_011841248.1 or WP_011841746.1 or WP_011842504.1.
- 3-Methyl-2-oxobutanoate + Acetyl-CoA + H2O -> 3-Carboxy-3-hydroxy-4-methylpentanoate + CoA + H+ in the cytosol. 2-isopropylmalate synthase (EC 2.3.3.13), encoded by WP_002719494.1 or WP_080517280.1.
- 2-Isopropylmaleate + H2O <-> 3-Carboxy-3-hydroxy-4-methylpentanoate in the cytosol. 2-isopropylmalate hydratase (EC 4.2.1.33), encoded by WP_011841723.1 or (WP_002721055.1 and WP_011841723.1).
- 2-Oxoglutarate + L-Valine <-> 3-Methyl-2-oxobutanoate + L-Glutamate in the cytosol. Valine transaminase (EC 2.6.1.6), encoded by WP_002721560.1 or WP_011840668.1 or WP_011841935.1.
- 2-Oxoglutarate + L-Isoleucine <-> (S)-3-Methyl-2-oxopentanoate + L-Glutamate in the cytosol. Isoleucine transaminase (EC 2.6.1.42), encoded by WP_002721560.1 or WP_011840668.1.
- 2-Oxoglutarate + L-Leucine <-> 4-Methyl-2-oxopentanoate + L-Glutamate in the cytosol. Leucine transaminase (EC 2.6.1.67), encoded by WP_011841935.1.
- 4-Methyl-2-oxopentanoate + L-Glutamate -> 2-Oxoglutarate + L-Leucine in the cytosol. Leucine transaminase (irreversible) (EC 2.6.1.67), encoded by WP_002721560.1 or WP_011840668.1 or WP_043828171.1.
- 3-Carboxy-2-hydroxy-4-methylpentanoate + NAD+ -> 3-Carboxy-4-methyl-2-oxopentanoate + H+ + NADH in the cytosol. 3-isopropylmalate dehydrogenase (EC 1.1.1.85), encoded by WP_002721052.1.
- 3-Carboxy-4-methyl-2-oxopentanoate + H+ -> 4-Methyl-2-oxopentanoate + CO2 in the cytosol. 2-Oxo-4-methyl-3-carboxypentanoate decarboxylation (EC 1.1.1.85), spontaneous (no gene).
- 3-Carboxy-2-hydroxy-4-methylpentanoate <-> 2-Isopropylmaleate + H2O in the cytosol. 3-isopropylmalate dehydratase (EC 4.2.1.33), encoded by WP_011841723.1 or (WP_002721055.1 and WP_011841723.1).
- L-Threonine -> 2-Oxobutanoate + Ammonium in the cytosol. L-threonine deaminase (EC 4.3.1.19), encoded by WP_009563248.1 or WP_011840691.1 or WP_011841375.1.
- 2-Oxobutanoate + H+ + Pyruvate -> (S)-2-Aceto-2-hydroxybutanoate + CO2 in the cytosol. 2-aceto-2-hydroxybutanoate synthase (EC 2.2.1.6), encoded by WP_002719784.1 and WP_011840925.1.
- (S)-2-Aceto-2-hydroxybutanoate + H+ + NADPH <-> (R)-2,3-Dihydroxy-3-methylpentanoate + NADP+ in the cytosol. Ketol-acid reductoisomerase (2-Acetolactate) (EC 1.1.1.86), encoded by WP_002722768.1.
- (R)-2,3-Dihydroxy-3-methylpentanoate -> (S)-3-Methyl-2-oxopentanoate + H2O in the cytosol. Dihydroxy-acid dehydratase (2,3-dihydroxy-3-methylpentanoate) (EC 4.2.1.9), encoded by WP_011339020.1 or WP_011841248.1 or WP_011841746.1 or WP_011842504.1.

Genes: WP_002719784.1, WP_011840925.1, WP_011339020.1, WP_011841248.1, WP_011841746.1, WP_011842504.1, WP_002721560.1, WP_011840668.1, WP_002721052.1, WP_011841723.1, WP_002721055.1, WP_002719494.1, WP_080517280.1, WP_002722768.1, WP_011841935.1, WP_043828171.1, WP_009563248.1, WP_011840691.1, WP_011841375.1